One subsystem of AGORA2 Bacillus cereus BAG1X2 1, a genome-scale metabolic model of Bacillus cereus BAG1X2 1, version 2.01: 21 reactions and 46 genes.

1. Acetyl Coenzyme A C-Acetyltransferase, EC 2.3.1.9
   2 Acetyl-CoA <=> Acetoacetyl-CoA + CoA  (cytosol)
   Genes: ICI_RS25685 or (ICI_RS24085 or ICI_RS19165 or ICI_RS17070) or (WP_016079636.1 or WP_001206331.1 or WP_016080664.1 or ICI_RS24085 or WP_000552075.1 or ICI_RS17070 or ICI_RS19165)
   Rhea 21039; KEGG R00238; MetaNetX MNXR95194

2. 2-Aminomuconate Reductase, EC 1.5.1.-
   2-aminomuconate(2-) + H2O + H+ + NADPH => 2-oxoadipate(2-) + NADP+ + Ammonium  (cytosol)
   Genes: WP_000259556.1
   KEGG R01938; MetaNetX MNXR95807

3. anthranilate synthase, EC 4.1.3.27
   chorismate + L-glutamine => anthranilate + L-glutamate + H+ + Pyruvate  (cytosol)
   Genes: 1053173.3.1087_1.peg or 1053173.3.1088_2.peg
   MetaNetX MNXR32743

4. anthranilate phosphoribosyltransferase, EC 2.4.2.18
   anthranilate + 5-Phospho-alpha-D-ribose 1-diphosphate => Diphosphate + N-(5-Phospho-D-ribosyl)anthranilate  (cytosol)
   Genes: 1053173.3.1089_5.peg
   MetaNetX MNXR68365

5. phosphoribosylanthranilate isomerase, EC 5.3.1.24
   N-(5-Phospho-D-ribosyl)anthranilate <=> 1-(2-Carboxyphenylamino)-1-deoxy-D-ribulose 5-phosphate  (cytosol)
   Genes: 1053173.3.1091_6.peg
   MetaNetX MNXR4422

6. indole-3-glycerol-phosphate synthase, EC 4.1.1.48
   1-(2-Carboxyphenylamino)-1-deoxy-D-ribulose 5-phosphate + H+ => C-(3-Indolyl)-glycerol 3-phosphate + CO2 + H2O  (cytosol)
   Genes: 1053173.3.1090_9.peg
   MetaNetX MNXR3091

7. tryptophan synthase (indoleglycerol phosphate), EC 4.2.1.20
   C-(3-Indolyl)-glycerol 3-phosphate + L-serine => Glyceraldehyde 3-phosphate + H2O + L-tryptophan  (cytosol)
   Genes: 1053173.3.1092_11.peg or 1053173.3.1093_10.peg
   MetaNetX MNXR7565

8. (1S,2R)-1-C-(indol-3-yl)glycerol 3-phosphate, EC 4.2.1.20
   C-(3-Indolyl)-glycerol 3-phosphate <=> Glyceraldehyde 3-phosphate + Indole  (cytosol)
   Genes: (ICI_RS05470 and ICI_RS05475) or ICI_RS21370
   MetaNetX MNXR9546

9. tryptophan synthase (indole), EC 4.2.1.122, 4.2.1.20
   Indole + L-serine => H2O + L-tryptophan  (cytosol)
   Genes: (ICI_RS05470 and ICI_RS05475) or ICI_RS21370

10. Tryptophan 2-monooxygenase, EC 1.13.12.3
   O2 + L-tryptophan => CO2 + H2O + Indole-3-acetamide  (cytosol)
   Genes: ICI_RS08550 or ICI_RS09010
   MetaNetX MNXR7538

11. L-Tryptophan:Oxygen 2, 3-Oxidoreductase (Decyclizing), EC 1.13.11.11, 1.13.11.52
   O2 + L-tryptophan => N-formyl-L-kynurenine  (cytosol)
   Genes: (WP_016081331.1 or ICI_RS12895) or (WP_016081331.1 or ICI_RS12895)
   KEGG R00678; MetaNetX MNXR104944

12. N-Formyl-L-Kynurenine Amidohydrolase, EC 3.5.1.9
   N-formyl-L-kynurenine + H2O => L-kynurenine + Formate + H+  (cytosol)
   Genes: ICI_RS12900 or WP_016081330.1
   Rhea 13012; KEGG R01959; MetaNetX MNXR99596

13. Kynurenine 3-Monooxygenase, EC 1.14.13.9
   L-kynurenine + H+ + NADPH + O2 => H2O + 3-hydroxy-L-kynurenine + NADP+  (cytosol)
   Genes: ICI_RS12805
   Rhea 20548; KEGG R01960; MetaNetX MNXR100947

14. 3-Hydroxy-L-Kynurenine Hydrolase, EC 3.7.1.3
   H2O + 3-hydroxy-L-kynurenine => 3-hydroxyanthranilate + L-alanine  (cytosol)
   Genes: ICI_RS12905 or WP_016081329.1
   Rhea 25146; KEGG R02668; MetaNetX MNXR100656

15. Catalase, EC 1.11.1.6
   2 3-hydroxyanthranilate + 4 O2 => Cinnavalininate + 2 Hydrogen peroxide + 4 H+ + 2 superoxide  (cytosol)
   Genes: ICI_RS14190 or WP_016082491.1 or ICI_RS22905 or WP_016081126.1 or ICI_RS05040
   KEGG R02670

16. anthranilate synthase 2, EC 4.1.3.27
   chorismate + Ammonium => anthranilate + H2O + H+ + Pyruvate  (cytosol)
   Genes: (ICI_RS05445 and ICI_RS05450) or (WP_016081728.1 or ICI_RS10675)
   MetaNetX MNXR81688

17. 5-(2-Formylethyl)-4,6-dihydroxypicolinate: NADP+ Oxidoreductase
   5-(beta-Formylethyl)-4,6-dihydroxypicolinate + H2O + NADP+ <=> 5-(beta-Carboxyethyl)-4,6-dihydroxypicolinate + 2 H+ + NADPH  (cytosol)
   Genes: ICI_RS17955 or ICI_RS11030 or WP_016080543.1 or WP_016081670.1

18. 5-(2-Formylethyl)-4,6-dihydroxypicolinate: NAD+ Oxidoreductase
   5-(beta-Formylethyl)-4,6-dihydroxypicolinate + H2O + NAD+ <=> 5-(beta-Carboxyethyl)-4,6-dihydroxypicolinate + 2 H+ + NADH  (cytosol)
   Genes: ICI_RS17955 or WP_016081670.1 or ICI_RS11030 or WP_016080543.1

19. 3-Hydroxy-L-glutamate 1-carboxy-lyase
   3-Hydroxy-L-glutamate + H+ <=> 4-Amino-3-hydroxybutanoate + CO2  (cytosol)
   Genes: WP_016081650.1 or ICI_RS04370

20. Picolinic Acid Decarboxylase, EC 4.1.1.45
   cis,cis-2-amino-3-(3-oxoprop-1-enyl)but-2-enedioate + H+ => 2-aminomuconate 6-semialdehyde(1-) + CO2  (cytosol)
   Genes: WP_016079985.1
   Rhea 16560; KEGG R04323; MetaNetX MNXR102410

21. serotonin O-methyltransferase
   5-Methyltetrahydrofolate + Serotonin <=> 5-Methoxytryptamine + H+ + 5,6,7,8-Tetrahydrofolate  (cytosol)
   Genes: ICI_RS05305 or WP_016082457.1

Subsystem: Tryptophan metabolism